Pentose phosphate pathway in Brevibacterium linens
Subsystem of KBase model GCF_001606005.1, a genome-scale metabolic model of Brevibacterium linens. It holds 10 reactions and 9 genes.
The model file names no subsystems; reactions are grouped by the subsystem or pathway that their identifiers have in BiGG, VMH, KEGG or MetaCyc, so a group may be only a fragment of its pathway.

- ATP + D-Ribose ⇌ ADP + H+ + ribose-5-phosphate in the cytosol. ATP:D-ribose 5-phosphotransferase (EC 2.7.1.15), encoded by A2T55_RS12520. KEGG R01051.
- ribose-5-phosphate ⇌ D-Ribulose5-phosphate in the cytosol. D-ribose-5-phosphate aldose-ketose-isomerase (EC 5.3.1.6), encoded by A2T55_RS08335. KEGG R01056.
- D-Ribulose5-phosphate ⇌ D-Xylulose5-phosphate in the cytosol. D-Ribulose-5-phosphate 3-epimerase (EC 5.1.3.1), encoded by A2T55_RS09860. KEGG R01529.
- Glyceraldehyde3-phosphate + Sedoheptulose7-phosphate ⇌ ribose-5-phosphate + D-Xylulose5-phosphate in the cytosol. Sedoheptulose-7-phosphate:D-glyceraldehyde-3-phosphate glycolaldehyde transferase (EC 2.2.1.1), encoded by A2T55_RS09635. KEGG R01641.
- ATP + ribose-5-phosphate ⇌ AMP + H+ + PRPP in the cytosol. ATP:D-ribose-5-phosphate diphosphotransferase (EC 2.7.6.1), encoded by A2T55_RS06330. KEGG R01049.
- deoxyribose-5-phosphate ⇌ Acetaldehyde + Glyceraldehyde3-phosphate in the cytosol. 2-deoxy-D-ribose-5-phosphate acetaldehyde-lyase (D-glyceraldehyde-3-phosphate-forming) (EC 4.1.2.4), encoded by A2T55_RS13025. KEGG R01066.
- Glyceraldehyde3-phosphate + Sedoheptulose7-phosphate ⇌ D-fructose-6-phosphate + D-Erythrose4-phosphate in the cytosol. sedoheptulose-7-phosphate:D-glyceraldehyde-3-phosphate glyceronetransferase (EC 2.2.1.2), encoded by A2T55_RS09640. KEGG R08575.
- ADP + H+ + deoxyribose-5-phosphate ⇌ ATP + Thyminose in the cytosol. Deoxyribokinase (EC 2.7.1.15), encoded by A2T55_RS12520. KEGG R02750.
- ATP + GLCN ⇌ ADP + H+ + 6-Phospho-D-gluconate in the cytosol. ATP:D-Gluconate 6-phosphotransferase (EC 2.7.1.12), encoded by A2T55_RS13090. KEGG R01737.
- NADP + 6-Phospho-D-gluconate → NADPH + CO2 + D-Ribulose5-phosphate in the cytosol. 6-Phospho-D-gluconate:NADP+ 2-oxidoreductase (decarboxylating) (EC 1.1.1.351, 1.1.1.44), encoded by A2T55_RS13085. KEGG R01528.

Genes: A2T55_RS08335, A2T55_RS12520, A2T55_RS09860, A2T55_RS09640, A2T55_RS13025, A2T55_RS06330, A2T55_RS13085, A2T55_RS09635, A2T55_RS13090